Psychrobacter_sp_S7_bc06_testmultiplegenomes (TheMEMOLab/SalmonMicrobialGenomeAtlas_SMGA): Methane metabolism
Organism: an organism or community that the file does not name
6 reactions and 5 genes.
The model file names no subsystems; reactions are grouped by the subsystem or pathway that their identifiers have in BiGG, VMH, KEGG or MetaCyc, so a group may be only a fragment of its pathway.

reaction | equation | compartment | EC | gene rule | PMID
R_rxn00377: S Formylglutathione hydrolase | H2O + S-Formylglutathione <-> H+ + Reduced glutathione + Formate | cytosol | 3.1.2.12 | Psychrobacter_sp._S7_bc06__testmultiplegenomes.RAST.CDS.2127 | -
R_rxn04791: S hydroxymethylglutathione synthase | Reduced glutathione + Formaldehyde <-> Hydroxymethylglutathione | cytosol | 4.4.1.22 | unknown gene | -
R_rxn04792: S hydroxymethylglutathione dehydrogenase | NAD+ + Hydroxymethylglutathione <-> H+ + NADH + S-Formylglutathione | cytosol | 1.-.-.-, 1.1.1.284 | Psychrobacter_sp._S7_bc06__testmultiplegenomes.RAST.CDS.2059 | -
R_rxn00545: ATP D fructose 6 phosphate 1 phosphotransferase | ATP + D-Fructose 6-phosphate -> H+ + ADP + D-Fructose 1,6-bisphosphate | cytosol | 2.7.1.11 | unknown gene | -
R_rxn00549: D Fructose 1 6 bisphosphate 1 phosphohydrolase | H2O + D-Fructose 1,6-bisphosphate -> Phosphate + D-Fructose 6-phosphate | cytosol | 3.1.3.11 | Psychrobacter_sp._S7_bc06__testmultiplegenomes.RAST.CDS.606 | -
R_rxn00786: D fructose 1 6 bisphosphate D glyceraldehyde 3 phosphate lyase glycerone phosphate forming | D-Fructose 1,6-bisphosphate <-> Dihydroxyacetone phosphate + Glyceraldehyde 3-phosphate | cytosol | 4.1.2.13 | Psychrobacter_sp._S7_bc06__testmultiplegenomes.RAST.CDS.1802 or Psychrobacter_sp._S7_bc06__testmultiplegenomes.RAST.CDS.62 | -